De Novo Triacylglycerol Biosynthesis TG(14:1(9Z)/22:1(13Z)/22:1(13Z)) (SMP0088720, PW089739)

Organism: Rattus norvegicus
Category: Metabolic

Description:
A triglyceride (TG, triacylglycerol, TAG, or triacylglyceride) is an ester derived from glycerol and three fatty acids. Triglycerides are the main constituents of body fat in humans and other animals, as well as vegetable fat. They are also present in the blood to enable the bidirectional transference of adipose fat and blood glucose from the liver, and are a major component of human skin oils (Wikipedia). De novo biosynthesis of triglycerides is also known as the phosphatidic acid pathway, and it is mainly associated with the liver and adipose tissue. All membrane-localized enzymes are coloured dark green in the image. First, dihydroxyacetone phosphate (or glycerone phosphate) from glycolysis is used by the cytosolic enzyme glycerol-3-phosphate dehydrogenase [NAD(+)] to synthesize sn-glycerol 3-phosphate. Second, the mitochondrial outer membrane enzyme glycerol-3-phosphate acyltransferase esterifies an acyl-group to the sn-1 position of sn-glycerol 3-phosphate to form 1-acyl-sn-glycerol 3-phosphate (lysophosphatidic acid or LPA). The next three steps are localized to the endoplasmic reticulum membrane. The enzyme 1-acyl-sn-glycerol-3-phosphate acyltransferase converts LPA into phosphatidic acid (1,2-diacyl-sn-glycerol 3-phosphate) by esterifying an acyl-group to the sn-2 position of the glycerol backbone. Next, magnesium-dependent phosphatidate phosphatase catalyzes the conversion of phosphatidic acid into diacylglycerol. Last, the enzyme diacylglycerol O-acyltransferase synthesizes triacylglycerol from diacylglycerol and a fatty acyl-CoA.

Reactions and transport:
1. NADH + Dihydroxyacetone phosphate + Hydrogen Ion => NAD + Glycerol 3-phosphate; enzyme: Glycerol-3-phosphate dehydrogenase [NAD(+)], cytoplasmic (Gpd1l)
2. Myristoleoyl-CoA + Glycerol 3-phosphate => Coenzyme A + LPA(14:1(9Z)/0:0); enzyme: Glycerol-3-phosphate acyltransferase 2, mitochondrial (Gpat2)
3. Transport: LPA(14:1(9Z)/0:0) [Mitochondrial Outer Membrane] => LPA(14:1(9Z)/0:0) [Endoplasmic Reticulum Membrane]
4. LPA(14:1(9Z)/0:0) + Erucoyl-CoA => Coenzyme A + PA(14:1(9Z)/22:1(13Z)); enzyme: 1-acylglycerol-3-phosphate O-acyltransferase 1
5. Water + PA(14:1(9Z)/22:1(13Z)) => DG(14:1(9Z)/22:1(13Z)/0:0) + Phosphate; enzyme: Lipin 2
6. DG(14:1(9Z)/22:1(13Z)/0:0) + Erucoyl-CoA => TG(14:1(9Z)/22:1(13Z)/22:1(13Z)) + Coenzyme A; enzyme: Diacylglycerol O-acyltransferase (Dgat1)

Linked pathways:
Glycolysis via Dihydroxyacetone phosphate

Proteins:
Glycerol-3-phosphate dehydrogenase [NAD(+)] (Gpd1l, D3ZAP9); Glycerol-3-phosphate acyltransferase 2, mitochondrial (Gpat2, D3ZI76); 1-acylglycerol-3-phosphate O-acyltransferase 1; Lipin 2; Diacylglycerol O-acyltransferase 1 (Dgat1, Q9ERM3)

Metabolites:
Coenzyme A; DG(14:1(9Z)/22:1(13Z)/0:0); Dihydroxyacetone phosphate; Erucoyl-CoA; Glycerol 3-phosphate; Hydrogen Ion; LPA(14:1(9Z)/0:0); Myristoleoyl-CoA; NAD; NADH; PA(14:1(9Z)/22:1(13Z)); Phosphate; TG(14:1(9Z)/22:1(13Z)/22:1(13Z)); Water